The Consensus Genome-Scale Metabolic Model of Yeast (hongzhonglu/digital_cell_course): Pantothenate and coa biosynthesis
Organism: Saccharomyces cerevisiae S288C
10 reactions and 10 genes.

reaction | equation | compartment | EC | gene rule | PMID
r_0019: 2-dehydropantoate 2-reductase | 2-dehydropantoate + H+ + NADPH -> (R)-pantoate + NADP(+) | cytoplasm | 1.1.1.169 | PAN5 [YHR063C] | -
r_0843: pantothenate synthase | (R)-pantoate + ATP + beta-alanine -> (R)-pantothenate + AMP + diphosphate + H+ | cytoplasm | 6.3.2.1 | PAN6 [YIL145C] | -
r_0842: pantothenate kinase | (R)-pantothenate + ATP -> (R)-4'-phosphopantothenic acid + ADP + H+ | cytoplasm | 2.7.1.33 | CAB1 [YDR531W] | -
r_0905: phosphopantothenate-cysteine ligase | (R)-4'-phosphopantothenic acid + CTP + L-cysteine -> CMP + diphosphate + H+ + N-[(R)-4-phosphonopantothenoyl]-L-cysteine | cytoplasm | 6.3.2.5 | CAB2 [YIL083C] | -
r_0906: phosphopantothenoylcysteine decarboxylase | H+ + N-[(R)-4-phosphonopantothenoyl]-L-cysteine -> CO2 + pantetheine 4'-phosphate | cytoplasm | 4.1.1.36 | CAB3 [YKL088W] and SIS2 [YKR072C] and VHS3 [YOR054C] | -
r_0841: pantetheine-phosphate adenylyltransferase | ATP + H+ + pantetheine 4'-phosphate -> 3'-dephospho-CoA + diphosphate | cytoplasm | 2.7.7.3 | CAB4 [YGR277C] | 19266201
r_1736: dephospho-CoA kinase | 3'-dephospho-CoA + ATP -> ADP + CoA + H+ | cytoplasm | - | CAB5 [YDR196C] | -
r_0063: 3-methyl-2-oxobutanoate hydroxymethyltransferase | 3-methyl-2-oxobutanoate + 5,10-methylenetetrahydrofolate + H2O -> 2-dehydropantoate + THF | mitochondrion | 2.1.2.11 | ECM31 [YBR176W] | -
r_1997: panthetheine-phosphate adenylyltransferase | ATP + H+ + pantetheine 4'-phosphate -> 3'-dephospho-CoA + diphosphate | mitochondrion | - | - | -
r_0334: dephospho-CoA kinase | 3'-dephospho-CoA + ATP -> ADP + CoA + H+ | mitochondrion | 2.7.1.24 | CAB5 [YDR196C] | -